Styrene degradation - Aliivibrio fischeri ES114
KEGG pathway vfi00643
Organism: Aliivibrio fischeri ES114 (Prokaryotes > Bacteria > other Gammaproteobacteria > Aliivibrio)
Projected from a reference pathway through KEGG orthologs, so not all of it need apply to this organism.
Class: Metabolism > Xenobiotics biodegradation and metabolism

Reactions:
  Acrylamide => Acrylic acid. Acrylic acid + Ammonia <=> Acrylamide + H2O (R05551, EC 3.5.1.4). Catalysed by amidase: VF_1486.
  2-Phenylacetamide => Phenylacetic acid. 2-Phenylacetamide + H2O <=> Phenylacetic acid + Ammonia (R02540, EC 3.5.1.4). Catalysed by amidase: VF_1486.
